Pathway: Biosynthesis of secondary metabolites - Deinococcus sp. AJ005 (part 1 of 2)
KEGG pathway dein01110
Organism: Deinococcus sp. AJ005 (Prokaryotes > Bacteria > Deinococcota > Deinococcus)
Derived from the reference map by orthology, which does not show that the pathway is active here.
Class: Pathway map

[Histidine biosynthesis, PRPP => histidine (module M00026, complete in this genome)]
1. 5-Phospho-alpha-D-ribose 1-diphosphate <=> 1-(5-Phospho-D-ribosyl)-ATP. 1-(5-Phospho-D-ribosyl)-ATP + Diphosphate <=> ATP + 5-Phospho-alpha-D-ribose 1-diphosphate (R01071, EC 2.4.2.17). Catalysed by ATP phosphoribosyltransferase: DAAJ005_07760; ATP phosphoribosyltransferase regulatory subunit: hisZ (DAAJ005_07765).
2. 1-(5-Phospho-D-ribosyl)-ATP <=> Phosphoribosyl-AMP. 1-(5-Phospho-D-ribosyl)-ATP + H2O <=> Phosphoribosyl-AMP + Diphosphate (R04035, EC 3.6.1.31). Catalysed by phosphoribosyl-AMP cyclohydrolase / phosphoribosyl-ATP pyrophosphohydrolase: DAAJ005_16530.
3. Phosphoribosyl-AMP <=> 5-(5-Phospho-D-ribosylaminoformimino)-1-(5-phosphoribosyl)-imidazole-4-carboxamide. Phosphoribosyl-AMP + H2O <=> 5-(5-Phospho-D-ribosylaminoformimino)-1-(5-phosphoribosyl)-imidazole-4-carboxamide (R04037, EC 3.5.4.19). Catalysed by phosphoribosyl-AMP cyclohydrolase / phosphoribosyl-ATP pyrophosphohydrolase: DAAJ005_16530.
4. 5-(5-Phospho-D-ribosylaminoformimino)-1-(5-phosphoribosyl)-imidazole-4-carboxamide <=> N-(5'-Phospho-D-1'-ribulosylformimino)-5-amino-1-(5''-phospho-D-ribosyl)-4-imidazolecarboxamide (R04640, EC 5.3.1.16). Catalysed by phosphoribosyl isomerase A: hisA (DAAJ005_08755).
5. N-(5'-Phospho-D-1'-ribulosylformimino)-5-amino-1-(5''-phospho-D-ribosyl)-4-imidazolecarboxamide <=> D-erythro-1-(Imidazol-4-yl)glycerol 3-phosphate. N-(5'-Phospho-D-1'-ribulosylformimino)-5-amino-1-(5''-phospho-D-ribosyl)-4-imidazolecarboxamide + L-Glutamine <=> D-erythro-1-(Imidazol-4-yl)glycerol 3-phosphate + 1-(5'-Phosphoribosyl)-5-amino-4-imidazolecarboxamide + L-Glutamate (R04558, EC 4.3.2.10). Catalysed by imidazole glycerol-phosphate synthase subunit HisF: hisF (DAAJ005_16525); imidazole glycerol-phosphate synthase subunit HisH: hisH (DAAJ005_09715).
6. D-erythro-1-(Imidazol-4-yl)glycerol 3-phosphate <=> 3-(Imidazol-4-yl)-2-oxopropyl phosphate. D-erythro-1-(Imidazol-4-yl)glycerol 3-phosphate <=> 3-(Imidazol-4-yl)-2-oxopropyl phosphate + H2O (R03457, EC 4.2.1.19). Catalysed by imidazoleglycerol-phosphate dehydratase: hisB (DAAJ005_09710).
7. 3-(Imidazol-4-yl)-2-oxopropyl phosphate <=> L-Histidinol phosphate. L-Histidinol phosphate + 2-Oxoglutarate <=> 3-(Imidazol-4-yl)-2-oxopropyl phosphate + L-Glutamate (R03243, EC 2.6.1.9). Catalysed by histidinol-phosphate aminotransferase: DAAJ005_11445, DAAJ005_12250.
8. L-Histidinol phosphate <=> L-Histidinol. L-Histidinol phosphate + H2O <=> L-Histidinol + Orthophosphate (R03013, EC 3.1.3.15). Catalysed by histidinol-phosphatase (PHP family): DAAJ005_05280.
9. L-Histidinol <=> L-Histidinal. L-Histidinol + NAD+ <=> L-Histidinal + NADH + H+ (R03012, EC 1.1.1.23). Catalysed by histidinol dehydrogenase: hisD (DAAJ005_16005).
10. L-Histidinal <=> L-Histidine. L-Histidinal + H2O + NAD+ <=> L-Histidine + NADH + H+ (R01163, EC 1.1.1.23). Catalysed by histidinol dehydrogenase: hisD.

[C5 isoprenoid biosynthesis, non-mevalonate pathway (module M00096, complete in this genome)]
1. D-Glyceraldehyde 3-phosphate + Pyruvate <=> 1-Deoxy-D-xylulose 5-phosphate. Pyruvate + D-Glyceraldehyde 3-phosphate <=> 1-Deoxy-D-xylulose 5-phosphate + CO2 (R05636, EC 2.2.1.7). Catalysed by 1-deoxy-D-xylulose-5-phosphate synthase: dxs (DAAJ005_07095).
2. 1-Deoxy-D-xylulose 5-phosphate <=> 2-C-Methyl-D-erythritol 4-phosphate. 2-C-Methyl-D-erythritol 4-phosphate + NADP+ <=> 1-Deoxy-D-xylulose 5-phosphate + NADPH + H+ (R05688, EC 1.1.1.267). Catalysed by 1-deoxy-D-xylulose-5-phosphate reductoisomerase: DAAJ005_08910.
3. 2-C-Methyl-D-erythritol 4-phosphate <=> 4-(Cytidine 5'-diphospho)-2-C-methyl-D-erythritol. 2-C-Methyl-D-erythritol 4-phosphate + CTP <=> 4-(Cytidine 5'-diphospho)-2-C-methyl-D-erythritol + Diphosphate (R05633, EC 2.7.7.60). Catalysed by 2-C-methyl-D-erythritol 4-phosphate cytidylyltransferase: ispD (DAAJ005_12295).
4. 4-(Cytidine 5'-diphospho)-2-C-methyl-D-erythritol <=> 2-Phospho-4-(cytidine 5'-diphospho)-2-C-methyl-D-erythritol. 4-(Cytidine 5'-diphospho)-2-C-methyl-D-erythritol + ATP <=> 2-Phospho-4-(cytidine 5'-diphospho)-2-C-methyl-D-erythritol + ADP (R05634, EC 2.7.1.148). Catalysed by 4-diphosphocytidyl-2-C-methyl-D-erythritol kinase: DAAJ005_12290.
5. 2-Phospho-4-(cytidine 5'-diphospho)-2-C-methyl-D-erythritol <=> 2-C-Methyl-D-erythritol 2,4-cyclodiphosphate. 2-Phospho-4-(cytidine 5'-diphospho)-2-C-methyl-D-erythritol <=> 2-C-Methyl-D-erythritol 2,4-cyclodiphosphate + CMP (R05637, EC 4.6.1.12). Catalysed by 2-C-methyl-D-erythritol 2,4-cyclodiphosphate synthase: ispF (DAAJ005_16845).
6. 2-C-Methyl-D-erythritol 2,4-cyclodiphosphate <=> 1-Hydroxy-2-methyl-2-butenyl 4-diphosphate. 2-C-Methyl-D-erythritol 2,4-cyclodiphosphate + 2 Reduced ferredoxin <=> 1-Hydroxy-2-methyl-2-butenyl 4-diphosphate + H2O + 2 Oxidized ferredoxin (R08689, EC 1.17.7.1). Catalysed by (E)-4-hydroxy-3-methylbut-2-enyl-diphosphate synthase: ispG (DAAJ005_08160). Alternatively: 1-Hydroxy-2-methyl-2-butenyl 4-diphosphate + H2O + Oxidized flavodoxin <=> 2-C-Methyl-D-erythritol 2,4-cyclodiphosphate + Reduced flavodoxin (R10859, EC 1.17.7.3). Catalysed by (E)-4-hydroxy-3-methylbut-2-enyl-diphosphate synthase: ispG.
7. 1-Hydroxy-2-methyl-2-butenyl 4-diphosphate <=> Isopentenyl diphosphate. 1-Hydroxy-2-methyl-2-butenyl 4-diphosphate + 2 Reduced ferredoxin + 2 H+ <=> Isopentenyl diphosphate + 2 Oxidized ferredoxin + H2O (R05884, EC 1.17.7.4). Catalysed by 4-hydroxy-3-methylbut-2-en-1-yl diphosphate reductase: ispH (DAAJ005_04905).
8. Isopentenyl diphosphate <=> Dimethylallyl diphosphate (R01123, EC 5.3.3.2). Catalysed by isopentenyl-diphosphate Delta-isomerase: DAAJ005_13545.

[Tryptophan biosynthesis, chorismate => tryptophan (module M00023, complete in this genome)]
1. Chorismate <=> Anthranilate. Chorismate + Ammonia <=> Anthranilate + Pyruvate + H2O (R00985, EC 4.1.3.27). Catalysed by anthranilate synthase component I: trpE (DAAJ005_05580); anthranilate synthase component II: DAAJ005_05585. Alternatively: Chorismate + L-Glutamine <=> Anthranilate + Pyruvate + L-Glutamate (R00986, EC 4.1.3.27). Catalysed by anthranilate synthase component I: trpE; anthranilate synthase component II: DAAJ005_05585.
2. Anthranilate <=> N-(5-Phospho-D-ribosyl)anthranilate. N-(5-Phospho-D-ribosyl)anthranilate + Diphosphate <=> Anthranilate + 5-Phospho-alpha-D-ribose 1-diphosphate (R01073, EC 2.4.2.18). Catalysed by anthranilate phosphoribosyltransferase: trpD (DAAJ005_05590).
3. N-(5-Phospho-D-ribosyl)anthranilate <=> 1-(2-Carboxyphenylamino)-1-deoxy-D-ribulose 5-phosphate (R03509, EC 5.3.1.24). Catalysed by phosphoribosylanthranilate isomerase: DAAJ005_02775; phosphoribosyl isomerase A: hisA.
4. 1-(2-Carboxyphenylamino)-1-deoxy-D-ribulose 5-phosphate <=> Indoleglycerol phosphate. 1-(2-Carboxyphenylamino)-1-deoxy-D-ribulose 5-phosphate <=> Indoleglycerol phosphate + CO2 + H2O (R03508, EC 4.1.1.48). Catalysed by indole-3-glycerol phosphate synthase: trpC (DAAJ005_05420).
5. Indoleglycerol phosphate <=> L-Tryptophan. L-Serine + Indoleglycerol phosphate <=> L-Tryptophan + D-Glyceraldehyde 3-phosphate + H2O (R02722, EC 4.2.1.20). Catalysed by tryptophan synthase alpha chain: DAAJ005_08850; tryptophan synthase beta chain: trpB (DAAJ005_08855).

[Glyoxylate cycle (module M00012, complete in this genome)]
1. Acetyl-CoA + Oxaloacetate <=> Citrate. Citrate + CoA <=> Acetyl-CoA + H2O + Oxaloacetate (R00351, EC 2.3.3.1). Catalysed by citrate synthase: DAAJ005_14590.
2. Citrate <=> cis-Aconitate. Citrate <=> cis-Aconitate + H2O (R01325, EC 4.2.1.3). Catalysed by aconitate hydratase: acnA (DAAJ005_12175).
3. cis-Aconitate <=> Isocitrate. Isocitrate <=> cis-Aconitate + H2O (R01900, EC 4.2.1.3). Catalysed by aconitate hydratase: acnA.
4. Isocitrate <=> Glyoxylate. Isocitrate <=> Succinate + Glyoxylate (R00479, EC 4.1.3.1). Catalysed by isocitrate/methylisocitrate lyase: aceA (DAAJ005_06180).
5. Acetyl-CoA + Glyoxylate <=> (S)-Malate. (S)-Malate + CoA <=> Acetyl-CoA + H2O + Glyoxylate (R00472, EC 2.3.3.9). Catalysed by malate synthase: aceB (DAAJ005_17820), DAAJ005_17830.
6. (S)-Malate <=> Oxaloacetate. (S)-Malate + NAD+ <=> Oxaloacetate + NADH + H+ (R00342, EC 1.1.1.37). Catalysed by malate dehydrogenase: DAAJ005_17085.

[Threonine biosynthesis, aspartate => homoserine => threonine (module M00018, complete in this genome)]
1. L-Aspartate <=> 4-Phospho-L-aspartate. ATP + L-Aspartate <=> ADP + 4-Phospho-L-aspartate (R00480, EC 2.7.2.4). Catalysed by aspartate kinase: DAAJ005_11725.
2. 4-Phospho-L-aspartate <=> L-Aspartate 4-semialdehyde. L-Aspartate 4-semialdehyde + Orthophosphate + NADP+ <=> 4-Phospho-L-aspartate + NADPH + H+ (R02291, EC 1.2.1.11). Catalysed by aspartate-semialdehyde dehydrogenase: DAAJ005_16625.
3. L-Aspartate 4-semialdehyde <=> L-Homoserine. L-Homoserine + NAD+ <=> L-Aspartate 4-semialdehyde + NADH + H+ (R01773, EC 1.1.1.3). Catalysed by homoserine dehydrogenase: DAAJ005_16415. Alternatively: L-Homoserine + NADP+ <=> L-Aspartate 4-semialdehyde + NADPH + H+ (R01775, EC 1.1.1.3). Catalysed by homoserine dehydrogenase: DAAJ005_16415.
4. L-Homoserine <=> O-Phospho-L-homoserine. ATP + L-Homoserine <=> ADP + O-Phospho-L-homoserine (R01771, EC 2.7.1.39). Catalysed by homoserine kinase: DAAJ005_03115.
5. O-Phospho-L-homoserine <=> L-Threonine. O-Phospho-L-homoserine + H2O <=> L-Threonine + Orthophosphate (R01466, EC 4.2.3.1). Catalysed by threonine synthase: DAAJ005_17215.

[Lycopene biosynthesis, geranylgeranyl-PP => lycopene (module M00097, complete in this genome)]
1. Geranylgeranyl diphosphate <=> Prephytoene diphosphate. 2 Geranylgeranyl diphosphate <=> Diphosphate + Prephytoene diphosphate (R02065, EC 2.5.1.32). Catalysed by 15-cis-phytoene synthase: DAAJ005_14790.
2. Prephytoene diphosphate <=> 15-cis-Phytoene. Prephytoene diphosphate <=> Diphosphate + 15-cis-Phytoene (R04218, EC 2.5.1.32). Catalysed by 15-cis-phytoene synthase: DAAJ005_14790.
3. 15-cis-Phytoene <=> 15,9'-dicis-Phytofluene. Reaction R09653. No gene is listed for this step.
4. 15,9'-dicis-Phytofluene <=> 9,15,9'-tricis-zeta-Carotene. Reaction R09654. No gene is listed for this step.
5. 9,15,9'-tricis-zeta-Carotene <=> 9,9'-dicis-zeta-Carotene. Reaction R09655. No gene is listed for this step.
6. 9,9'-dicis-zeta-Carotene <=> 7,9,9'-tricis-Neurosporene. Reaction R09656. No gene is listed for this step.
7. 7,9,9'-tricis-Neurosporene <=> 7,9,7',9'-tetracis-Lycopene. Reaction R09658. No gene is listed for this step.
8. 7,9,7',9'-tetracis-Lycopene <=> Lycopene. Reaction R07512. No gene is listed for this step.
9. From the product of step 2: 15-cis-Phytoene <=> all-trans-Phytofluene. 15-cis-Phytoene + Acceptor <=> all-trans-Phytofluene + Reduced acceptor (R09692, EC 1.3.99.28, 1.3.99.29, 1.3.99.31). Catalysed by phytoene desaturase: crtI (DAAJ005_08190).
10. all-trans-Phytofluene <=> all-trans-zeta-Carotene. all-trans-Phytofluene + Acceptor <=> all-trans-zeta-Carotene + Reduced acceptor (R04787, EC 1.3.99.28, 1.3.99.29, 1.3.99.31). Catalysed by phytoene desaturase: crtI.
11. all-trans-zeta-Carotene <=> all-trans-Neurosporene. all-trans-zeta-Carotene + Reduced acceptor + Oxygen <=> all-trans-Neurosporene + 2 H2O + Acceptor (R04798, EC 1.3.99.26, 1.3.99.28, 1.3.99.31). Catalysed by phytoene desaturase: crtI.
12. all-trans-Neurosporene <=> Lycopene. all-trans-Neurosporene + Reduced acceptor + Oxygen <=> Lycopene + Acceptor + 2 H2O (R04800, EC 1.3.99.26, 1.3.99.31). Catalysed by phytoene desaturase: crtI.

[Leucine biosynthesis, 2-oxoisovalerate => 2-oxoisocaproate (module M00432, complete in this genome)]
1. 3-Methyl-2-oxobutanoic acid + Acetyl-CoA <=> alpha-Isopropylmalate. alpha-Isopropylmalate + CoA <=> Acetyl-CoA + 3-Methyl-2-oxobutanoic acid + H2O (R01213, EC 2.3.3.13). Catalysed by 2-isopropylmalate synthase: DAAJ005_09140.
2. alpha-Isopropylmalate <=> (2R,3S)-3-Isopropylmalate. alpha-Isopropylmalate <=> 2-Isopropylmaleate + H2O (R03968, EC 4.2.1.33). Catalysed by 3-isopropylmalate/(R)-2-methylmalate dehydratase large subunit: DAAJ005_13765; 3-isopropylmalate/(R)-2-methylmalate dehydratase small subunit: DAAJ005_08445. Then: (2R,3S)-3-Isopropylmalate <=> 2-Isopropylmaleate + H2O (R04001, EC 4.2.1.33). Catalysed by 3-isopropylmalate/(R)-2-methylmalate dehydratase large subunit: DAAJ005_13765; 3-isopropylmalate/(R)-2-methylmalate dehydratase small subunit: DAAJ005_08445.
3. (2R,3S)-3-Isopropylmalate => 4-Methyl-2-oxopentanoate. (2R,3S)-3-Isopropylmalate + NAD+ <=> (2S)-2-Isopropyl-3-oxosuccinate + NADH + H+ (R04426, EC 1.1.1.85). Catalysed by 3-isopropylmalate dehydrogenase: leuB (DAAJ005_08450). Then: 4-Methyl-2-oxopentanoate + CO2 <=> (2S)-2-Isopropyl-3-oxosuccinate (R01652). Non-enzymatic.

[dTDP-L-Rha biosynthesis, Glc-1P => dTDP-L-Rha (module M00793, complete in this genome)]
1. D-Glucose 1-phosphate <=> dTDP-glucose. dTTP + D-Glucose 1-phosphate <=> Diphosphate + dTDP-glucose (R02328, EC 2.7.7.24). Catalysed by glucose-1-phosphate thymidylyltransferase: rfbA (DAAJ005_06885), DAAJ005_15005.
2. dTDP-glucose <=> dTDP-4-oxo-6-deoxy-D-glucose. dTDP-glucose <=> dTDP-4-oxo-6-deoxy-D-glucose + H2O (R06513, EC 4.2.1.46). Catalysed by dTDP-glucose 4,6-dehydratase: rfbB (DAAJ005_06880).
3. dTDP-4-oxo-6-deoxy-D-glucose <=> dTDP-4-dehydro-beta-L-rhamnose (R06514, EC 5.1.3.13). Catalysed by dTDP-4-dehydrorhamnose 3,5-epimerase: DAAJ005_06890.
4. dTDP-4-dehydro-beta-L-rhamnose <=> dTDP-L-rhamnose. dTDP-L-rhamnose + NADP+ <=> dTDP-4-dehydro-beta-L-rhamnose + NADPH + H+ (R02777, EC 1.1.1.133). Catalysed by dTDP-4-dehydrorhamnose reductase: DAAJ005_06895.

[C10-C20 isoprenoid biosynthesis, bacteria (module M00364, complete in this genome)]
1. Dimethylallyl diphosphate + Isopentenyl diphosphate <=> Geranyl diphosphate. Dimethylallyl diphosphate + Isopentenyl diphosphate <=> Diphosphate + Geranyl diphosphate (R01658, EC 2.5.1.1). Catalysed by geranylgeranyl diphosphate synthase, type II: DAAJ005_08080.
2. Geranyl diphosphate + Isopentenyl diphosphate <=> trans,trans-Farnesyl diphosphate. Geranyl diphosphate + Isopentenyl diphosphate <=> Diphosphate + trans,trans-Farnesyl diphosphate (R02003, EC 2.5.1.10). Catalysed by geranylgeranyl diphosphate synthase, type II: DAAJ005_08080.
3. trans,trans-Farnesyl diphosphate + Isopentenyl diphosphate <=> Geranylgeranyl diphosphate. trans,trans-Farnesyl diphosphate + Isopentenyl diphosphate <=> Diphosphate + Geranylgeranyl diphosphate (R02061, EC 2.5.1.29). Catalysed by geranylgeranyl diphosphate synthase, type II: DAAJ005_08080.

[Valine/isoleucine biosynthesis, pyruvate => valine / 2-oxobutanoate => isoleucine (module M00019, partly present)]
1. Pyruvate <=> (S)-2-Acetolactate. (S)-2-Acetolactate + CO2 <=> 2 Pyruvate (R00226, EC 2.2.1.6). Catalysed by acetolactate synthase I/II/III large subunit: ilvB (DAAJ005_12565).
2. (S)-2-Acetolactate <=> 3-Hydroxy-3-methyl-2-oxobutanoic acid (R05071, EC 1.1.1.86). Catalysed by ketol-acid reductoisomerase: ilvC (DAAJ005_12575).
3. 3-Hydroxy-3-methyl-2-oxobutanoic acid <=> (R)-2,3-Dihydroxy-3-methylbutanoate. (R)-2,3-Dihydroxy-3-methylbutanoate + NADP+ <=> 3-Hydroxy-3-methyl-2-oxobutanoic acid + NADPH + H+ (R04440, EC 1.1.1.86). Catalysed by ketol-acid reductoisomerase: ilvC.
- Alternative to steps 2-3: (S)-2-Acetolactate => (R)-2,3-Dihydroxy-3-methylbutanoate. (R)-2,3-Dihydroxy-3-methylbutanoate + NADP+ <=> (S)-2-Acetolactate + NADPH + H+ (R04439, EC 1.1.1.86). Catalysed by ketol-acid reductoisomerase: ilvC.
4. (R)-2,3-Dihydroxy-3-methylbutanoate <=> 3-Methyl-2-oxobutanoic acid. (R)-2,3-Dihydroxy-3-methylbutanoate <=> 3-Methyl-2-oxobutanoic acid + H2O (R04441, EC 4.2.1.9). Catalysed by dihydroxy-acid dehydratase: ilvD (DAAJ005_05410).
5. 3-Methyl-2-oxobutanoic acid <=> L-Valine. L-Valine + 2-Oxoglutarate <=> 3-Methyl-2-oxobutanoic acid + L-Glutamate (R01214, EC 2.6.1.42). Catalysed by branched-chain amino acid aminotransferase: DAAJ005_12210.
6. New starting compound: 2-Oxobutanoate <=> (S)-2-Aceto-2-hydroxybutanoate. Pyruvate + 2-Oxobutanoate <=> (S)-2-Aceto-2-hydroxybutanoate + CO2 (R08648, EC 2.2.1.6). Catalysed by acetolactate synthase I/II/III large subunit: ilvB.
7. (S)-2-Aceto-2-hydroxybutanoate <=> (R)-3-Hydroxy-3-methyl-2-oxopentanoate (R05069, EC 1.1.1.86). Catalysed by ketol-acid reductoisomerase: ilvC.
8. (R)-3-Hydroxy-3-methyl-2-oxopentanoate <=> (R)-2,3-Dihydroxy-3-methylpentanoate. (R)-2,3-Dihydroxy-3-methylpentanoate + NADP+ <=> (R)-3-Hydroxy-3-methyl-2-oxopentanoate + NADPH + H+ (R05068, EC 1.1.1.86). Catalysed by ketol-acid reductoisomerase: ilvC.
9. (R)-2,3-Dihydroxy-3-methylpentanoate <=> (S)-3-Methyl-2-oxopentanoic acid. (R)-2,3-Dihydroxy-3-methylpentanoate <=> (S)-3-Methyl-2-oxopentanoic acid + H2O (R05070, EC 4.2.1.9). Catalysed by dihydroxy-acid dehydratase: ilvD.
10. (S)-3-Methyl-2-oxopentanoic acid <=> L-Isoleucine. L-Isoleucine + 2-Oxoglutarate <=> (S)-3-Methyl-2-oxopentanoic acid + L-Glutamate (R02199, EC 2.6.1.42). Catalysed by branched-chain amino acid aminotransferase: DAAJ005_12210.

[Heme biosynthesis, plants and bacteria, glutamate => heme (module M00121, partly present)]
1. L-Glutamate <=> L-Glutamyl-tRNA(Glu). tRNA(Glu) + L-Glutamate + ATP <=> L-Glutamyl-tRNA(Glu) + Diphosphate + AMP (R05578, EC 6.1.1.17). Catalysed by glutamyl-tRNA synthetase: DAAJ005_06725.
2. L-Glutamyl-tRNA(Glu) <=> (S)-4-Amino-5-oxopentanoate. L-Glutamyl-tRNA(Glu) + NADPH + H+ <=> (S)-4-Amino-5-oxopentanoate + tRNA(Glu) + NADP+ (R04109, EC 1.2.1.70). Catalysed by glutamyl-tRNA reductase: DAAJ005_10325.
3. (S)-4-Amino-5-oxopentanoate <=> 5-Aminolevulinate. 5-Aminolevulinate <=> (S)-4-Amino-5-oxopentanoate (R02272, EC 5.4.3.8). Catalysed by glutamate-1-semialdehyde 2,1-aminomutase: hemL (DAAJ005_02720).
4. 5-Aminolevulinate <=> Porphobilinogen. 2 5-Aminolevulinate <=> Porphobilinogen + 2 H2O (R00036, EC 4.2.1.24). Catalysed by porphobilinogen synthase: hemB (DAAJ005_11605).
5. Porphobilinogen <=> Hydroxymethylbilane. 4 Porphobilinogen + H2O <=> Hydroxymethylbilane + 4 Ammonia (R00084, EC 2.5.1.61). Catalysed by hydroxymethylbilane synthase: hemC (DAAJ005_06360).
6. Hydroxymethylbilane <=> Uroporphyrinogen III. Hydroxymethylbilane <=> Uroporphyrinogen III + H2O (R03165, EC 4.2.1.75). Catalysed by uroporphyrinogen-III synthase: DAAJ005_16510; uroporphyrinogen III methyltransferase / synthase: cobA (DAAJ005_12965).
7. Uroporphyrinogen III <=> Coproporphyrinogen III. Reaction R03197. No gene is listed for this step.
8. Coproporphyrinogen III <=> Protoporphyrinogen IX. Coproporphyrinogen III + 2 S-Adenosyl-L-methionine <=> Protoporphyrinogen IX + 2 CO2 + 2 L-Methionine + 2 5'-Deoxyadenosine (R06895, EC 1.3.98.3). Catalysed by oxygen-independent coproporphyrinogen III oxidase: DAAJ005_14145.
9. Protoporphyrinogen IX => Protoporphyrin. Reaction R03222 or R09489 or R12605. No gene is listed for this step.
10. Protoporphyrin <=> Heme. Reaction R00310. No gene is listed for this step.

[Photorespiration (module M00532, partly present)]
1. D-Ribulose 1,5-bisphosphate <=> 2-Phosphoglycolate + 3-Phospho-D-glycerate. Reaction R03140. No gene is listed for this step.
2. 2-Phosphoglycolate <=> Glycolate. 2-Phosphoglycolate + H2O <=> Glycolate + Orthophosphate (R01334, EC 3.1.3.18). Catalysed by phosphoglycolate phosphatase: DAAJ005_11010.
3. Glycolate + Oxygen <=> Glyoxylate + Hydrogen peroxide (R00475, EC 1.1.3.15). Catalysed by glycolate dehydrogenase FAD-linked subunit: DAAJ005_07845; glycolate dehydrogenase iron-sulfur subunit: glcF (DAAJ005_07840).
4. Hydrogen peroxide <=> Oxygen. 2 Hydrogen peroxide <=> Oxygen + 2 H2O (R00009, EC 1.11.1.6). Catalysed by catalase: DAAJ005_02000, DAAJ005_09385.
5. From the product of step 3: Glyoxylate + L-Glutamate <=> 2-Oxoglutarate + Glycine. Glycine + 2-Oxoglutarate <=> Glyoxylate + L-Glutamate (R00372, EC 2.6.1.44, 2.6.1.-). Catalysed by alanine-glyoxylate transaminase / serine-glyoxylate transaminase / serine-pyruvate transaminase: DAAJ005_09850; 2-aminoadipate transaminase: DAAJ005_14730.
- Alternative to step 5: Glyoxylate => Glycine. L-Alanine + Glyoxylate <=> Pyruvate + Glycine (R00369, EC 2.6.1.44, 2.6.1.-). Catalysed by alanine-glyoxylate transaminase / serine-glyoxylate transaminase / serine-pyruvate transaminase: DAAJ005_09850; 2-aminoadipate transaminase: DAAJ005_14730.
6. Glycine <=> L-Serine. 5,10-Methylenetetrahydrofolate + Glycine + H2O <=> Tetrahydrofolate + L-Serine (R00945, EC 2.1.2.1). Catalysed by glycine hydroxymethyltransferase: DAAJ005_07625.
7. L-Serine + Glyoxylate <=> Hydroxypyruvate + Glycine (R00588, EC 2.6.1.45). Catalysed by alanine-glyoxylate transaminase / serine-glyoxylate transaminase / serine-pyruvate transaminase: DAAJ005_09850.
8. Hydroxypyruvate <=> D-Glycerate. Reaction R01388 or R01392. No gene is listed for this step.
9. D-Glycerate <=> 3-Phospho-D-glycerate. Reaction R01514. No gene is listed for this step.
10. From the product of step 7: Glycine <=> Ammonia. Glycine + Tetrahydrofolate + NAD+ <=> 5,10-Methylenetetrahydrofolate + Ammonia + CO2 + NADH + H+ (R01221, EC 1.4.1.27). Catalysed by glycine cleavage system P protein (glycine dehydrogenase): gcvP (DAAJ005_15805); dihydrolipoyl dehydrogenase: lpdA (DAAJ005_04305), lpdA (DAAJ005_05800); glycine cleavage system T protein (aminomethyltransferase): gcvT (DAAJ005_15795); glycine cleavage system H protein: gcvH (DAAJ005_15800).

[Siroheme biosynthesis, glutamyl-tRNA => siroheme (module M00846, partly present)]
1. L-Glutamyl-tRNA(Glu) <=> (S)-4-Amino-5-oxopentanoate. Reaction R04109 (DAAJ005_10325), as in step 2 of module M00121.
2. (S)-4-Amino-5-oxopentanoate <=> 5-Aminolevulinate. Reaction R02272 (hemL), as in step 3 of module M00121.
3. 5-Aminolevulinate <=> Porphobilinogen. Reaction R00036 (hemB), as in step 4 of module M00121.
4. Porphobilinogen <=> Hydroxymethylbilane. Reaction R00084 (hemC), as in step 5 of module M00121.
5. Hydroxymethylbilane <=> Uroporphyrinogen III. Reaction R03165 (DAAJ005_16510, cobA), as in step 6 of module M00121.
6. Uroporphyrinogen III <=> Precorrin 2. 2 S-Adenosyl-L-methionine + Uroporphyrinogen III <=> 2 S-Adenosyl-L-homocysteine + Precorrin 2 (R03194, EC 2.1.1.107). Catalysed by uroporphyrinogen III methyltransferase / synthase: cobA.
7. Precorrin 2 <=> Sirohydrochlorin. Precorrin 2 + NAD+ <=> Sirohydrochlorin + NADH + H+ (R03947, EC 1.3.1.76). Catalysed by precorrin-2 dehydrogenase: DAAJ005_10330.
8. Sirohydrochlorin <=> Siroheme. Reaction R02864. No gene is listed for this step.

[Shikimate pathway, phosphoenolpyruvate + erythrose-4P => chorismate (module M00022, partly present)]
1. Phosphoenolpyruvate + D-Erythrose 4-phosphate <=> 2-Dehydro-3-deoxy-D-arabino-heptonate 7-phosphate. Phosphoenolpyruvate + D-Erythrose 4-phosphate + H2O <=> 2-Dehydro-3-deoxy-D-arabino-heptonate 7-phosphate + Orthophosphate (R01826, EC 2.5.1.54). Catalysed by 3-deoxy-7-phosphoheptulonate synthase: DAAJ005_13135; 3-deoxy-7-phosphoheptulonate synthase / chorismate mutase: aroF (DAAJ005_07490).
2. 2-Dehydro-3-deoxy-D-arabino-heptonate 7-phosphate <=> 3-Dehydroquinate. 2-Dehydro-3-deoxy-D-arabino-heptonate 7-phosphate <=> 3-Dehydroquinate + Orthophosphate (R03083, EC 4.2.3.4). Catalysed by 3-dehydroquinate synthase: aroB (DAAJ005_13405).
3. 3-Dehydroquinate <=> 3-Dehydroshikimate. 3-Dehydroquinate <=> 3-Dehydroshikimate + H2O (R03084, EC 4.2.1.10). Catalysed by 3-dehydroquinate dehydratase II: aroQ (DAAJ005_13420).
4. 3-Dehydroshikimate <=> Shikimate. Reaction R02413. No gene is listed for this step.
5. Shikimate <=> Shikimate 3-phosphate. ATP + Shikimate <=> ADP + Shikimate 3-phosphate (R02412, EC 2.7.1.71). Catalysed by shikimate kinase: DAAJ005_13400.
6. Shikimate 3-phosphate <=> 5-O-(1-Carboxyvinyl)-3-phosphoshikimate. Phosphoenolpyruvate + Shikimate 3-phosphate <=> Orthophosphate + 5-O-(1-Carboxyvinyl)-3-phosphoshikimate (R03460, EC 2.5.1.19). Catalysed by 3-phosphoshikimate 1-carboxyvinyltransferase: aroA (DAAJ005_10665).
7. 5-O-(1-Carboxyvinyl)-3-phosphoshikimate <=> Chorismate. 5-O-(1-Carboxyvinyl)-3-phosphoshikimate <=> Chorismate + Orthophosphate (R01714, EC 4.2.3.5). Catalysed by chorismate synthase: aroC (DAAJ005_13395).

[Trehalose biosynthesis, D-glucose-1P => trehalose (module M00565, partly present)]
1. D-Glucose 1-phosphate <=> ADP-glucose. ATP + D-Glucose 1-phosphate <=> Diphosphate + ADP-glucose (R00948, EC 2.7.7.27). Catalysed by glucose-1-phosphate adenylyltransferase: glgC (DAAJ005_13880).
2. ADP-glucose <=> Amylose. ADP-glucose + Amylose <=> ADP + Amylose (R02421, EC 2.4.1.21). Catalysed by starch synthase: DAAJ005_11565.
3. Amylose <=> Starch. Reaction R02110. No gene is listed for this step.
4. Starch <=> Maltodextrin. Starch + n H2O <=> (n+1) Maltodextrin (R11261, EC 3.2.1.68). Catalysed by isoamylase: glgX (DAAJ005_13440).
5. Maltodextrin <=> 1-alpha-D-[(1->4)-alpha-D-Glucosyl](n-1)-alpha-D-glucopyranoside (R01824, EC 5.4.99.15). Catalysed by (1->4)-alpha-D-glucan 1-alpha-D-glucosylmutase: treY (DAAJ005_13450).
6. 1-alpha-D-[(1->4)-alpha-D-Glucosyl](n-1)-alpha-D-glucopyranoside <=> alpha,alpha-Trehalose. 1-alpha-D-[(1->4)-alpha-D-Glucosyl](n-1)-alpha-D-glucopyranoside + H2O <=> alpha,alpha-Trehalose + Maltodextrin (R11256, EC 3.2.1.141). Catalysed by maltooligosyltrehalose trehalohydrolase: treZ (DAAJ005_13445).

[Ornithine-ammonia cycle (module M00978, partly present)]
1. Ammonia <=> L-Glutamine. ATP + L-Glutamate + Ammonia <=> ADP + Orthophosphate + L-Glutamine (R00253, EC 6.3.1.2). Catalysed by glutamine synthetase: DAAJ005_07815, DAAJ005_07825.
2. L-Glutamine <=> Carbamoyl phosphate. 2 ATP + L-Glutamine + HCO3- + H2O <=> 2 ADP + Orthophosphate + L-Glutamate + Carbamoyl phosphate (R00575, EC 6.3.5.5). Catalysed by carbamoyl-phosphate synthase large subunit: carB (DAAJ005_14910); carbamoyl-phosphate synthase small subunit: carA (DAAJ005_04260).
3. Carbamoyl phosphate <=> L-Citrulline. Carbamoyl phosphate + L-Ornithine <=> Orthophosphate + L-Citrulline (R01398, EC 2.1.3.3). Catalysed by ornithine carbamoyltransferase: argF (DAAJ005_05260).
4. L-Citrulline <=> N-(L-Arginino)succinate. ATP + L-Citrulline + L-Aspartate <=> AMP + Diphosphate + N-(L-Arginino)succinate (R01954, EC 6.3.4.5). Catalysed by argininosuccinate synthase: DAAJ005_18055.
5. N-(L-Arginino)succinate <=> L-Arginine. N-(L-Arginino)succinate <=> Fumarate + L-Arginine (R01086, EC 4.3.2.1). Catalysed by argininosuccinate lyase: DAAJ005_02325, argH (DAAJ005_18040).
6. L-Arginine <=> CO2 + Ammonia. Reaction R13308. No gene is listed for this step.

[Lysine biosynthesis, DAP aminotransferase pathway, aspartate => lysine (module M00527, partly present)]
1. L-Aspartate <=> 4-Phospho-L-aspartate. Reaction R00480 (DAAJ005_11725), as in step 1 of module M00018.
2. 4-Phospho-L-aspartate <=> L-Aspartate 4-semialdehyde. Reaction R02291 (DAAJ005_16625), as in step 2 of module M00018.
3. L-Aspartate 4-semialdehyde <=> (2S,4S)-4-Hydroxy-2,3,4,5-tetrahydrodipicolinate. L-Aspartate 4-semialdehyde + Pyruvate <=> (2S,4S)-4-Hydroxy-2,3,4,5-tetrahydrodipicolinate + H2O (R10147, EC 4.3.3.7). Catalysed by 4-hydroxy-tetrahydrodipicolinate synthase: DAAJ005_09595.
4. (2S,4S)-4-Hydroxy-2,3,4,5-tetrahydrodipicolinate <=> 2,3,4,5-Tetrahydrodipicolinate. Reaction R04198 or R04199. No gene is listed for this step.
5. 2,3,4,5-Tetrahydrodipicolinate <=> LL-2,6-Diaminoheptanedioate. Reaction R07613. No gene is listed for this step.
6. LL-2,6-Diaminoheptanedioate <=> meso-2,6-Diaminoheptanedioate. Reaction R02735. No gene is listed for this step.
7. meso-2,6-Diaminoheptanedioate <=> L-Lysine. meso-2,6-Diaminoheptanedioate <=> L-Lysine + CO2 (R00451, EC 4.1.1.20). Catalysed by diaminopimelate decarboxylase: lysA (DAAJ005_07535).

[Pantothenate biosynthesis, valine/L-aspartate => pantothenate (module M00119, partly present)]
1. L-Valine <=> 3-Methyl-2-oxobutanoic acid. Reaction R01214 (DAAJ005_12210), as in step 5 of module M00019.
2. 3-Methyl-2-oxobutanoic acid <=> 2-Dehydropantoate. 5,10-Methylenetetrahydrofolate + 3-Methyl-2-oxobutanoic acid + H2O <=> Tetrahydrofolate + 2-Dehydropantoate (R01226, EC 2.1.2.11). Catalysed by 3-methyl-2-oxobutanoate hydroxymethyltransferase: panB (DAAJ005_05845).
3. 2-Dehydropantoate <=> (R)-Pantoate. (R)-Pantoate + NADP+ <=> 2-Dehydropantoate + NADPH + H+ (R02472, EC 1.1.1.169). Catalysed by 2-dehydropantoate 2-reductase: DAAJ005_01370, DAAJ005_04100.
4. New starting compound: L-Aspartate <=> beta-Alanine. Reaction R00489. No gene is listed for this step.
5. (R)-Pantoate + beta-Alanine <=> Pantothenate. ATP + (R)-Pantoate + beta-Alanine <=> AMP + Diphosphate + Pantothenate (R02473, EC 6.3.2.1). Catalysed by pantoate--beta-alanine ligase: DAAJ005_08565.

[Zeaxanthin biosynthesis, lycopene => beta-carotene => zeaxanthin (module M01045, partly present)]
1. Lycopene <=> gamma-Carotene (R05341, EC 5.5.1.19). Catalysed by lycopene beta-cyclase: DAAJ005_11865; lycopene beta-cyclase: DAAJ005_15620.
2. gamma-Carotene <=> beta-Carotene (R03824, EC 5.5.1.19). Catalysed by lycopene beta-cyclase: DAAJ005_11865; lycopene beta-cyclase: DAAJ005_15620.
3. beta-Carotene <=> beta-Cryptoxanthin. Reaction R07558. No gene is listed for this step.
4. beta-Cryptoxanthin <=> Zeaxanthin. Reaction R07559. No gene is listed for this step.

[Further reactions]
- 3-Oxo-OPC8-CoA <=> OPC6-CoA. OPC6-CoA + Acetyl-CoA <=> CoA + 3-Oxo-OPC8-CoA (R07891, EC 2.3.1.16). Catalysed by acetyl-CoA acyltransferase: DAAJ005_01475, DAAJ005_12755.
- 3-Oxo-OPC6-CoA <=> OPC4-CoA. OPC4-CoA + Acetyl-CoA <=> CoA + 3-Oxo-OPC6-CoA (R07895, EC 2.3.1.16). Catalysed by acetyl-CoA acyltransferase: DAAJ005_01475, DAAJ005_12755.
- 3-Oxo-OPC4-CoA <=> (+)-7-Isojasmonic acid CoA. (+)-7-Isojasmonic acid CoA + Acetyl-CoA <=> CoA + 3-Oxo-OPC4-CoA (R07899, EC 2.3.1.16). Catalysed by acetyl-CoA acyltransferase: DAAJ005_01475, DAAJ005_12755.
- Acetyl-CoA <=> Acetoacetyl-CoA. 2 Acetyl-CoA <=> CoA + Acetoacetyl-CoA (R00238, EC 2.3.1.16, 2.3.1.9). Catalysed by acetyl-CoA C-acetyltransferase: DAAJ005_07455, DAAJ005_10145, DAAJ005_16475; acetyl-CoA acyltransferase: DAAJ005_01475, DAAJ005_12755.
- trans-Anhydromevalonate 5-phosphate <=> Isopentenyl phosphate. trans-Anhydromevalonate 5-phosphate <=> Isopentenyl phosphate + CO2 (R12895, EC 4.1.1.126). Catalysed by flavin prenyltransferase: DAAJ005_12300.
- (1R,6R)-6-Hydroxy-2-succinylcyclohexa-2,4-diene-1-carboxylate <=> 2-Succinylbenzoate. 2-Succinylbenzoate + H2O <=> (1R,6R)-6-Hydroxy-2-succinylcyclohexa-2,4-diene-1-carboxylate (R04031, EC 4.2.1.113). Catalysed by o-succinylbenzoate synthase: menC (DAAJ005_06065).
- 1,4-Dihydroxy-2-naphthoyl-CoA <=> 1,4-Dihydroxy-2-naphthoate. 1,4-Dihydroxy-2-naphthoyl-CoA + H2O <=> 1,4-Dihydroxy-2-naphthoate + CoA (R07262, EC 3.1.2.28). Catalysed by 1,4-dihydroxy-2-naphthoyl-CoA hydrolase: DAAJ005_06350, DAAJ005_09150.
- Riboflavin <=> FMN. ATP + Riboflavin <=> ADP + FMN (R00549, EC 2.7.1.26). Catalysed by riboflavin kinase / FMN adenylyltransferase: ribF (DAAJ005_07520).
- FMN <=> FAD. ATP + FMN <=> Diphosphate + FAD (R00161, EC 2.7.7.2). Catalysed by riboflavin kinase / FMN adenylyltransferase: ribF.
- Demethylmenaquinol <=> Menaquinol. Demethylmenaquinol + S-Adenosyl-L-methionine <=> Menaquinol + S-Adenosyl-L-homocysteine (R09736, EC 2.1.1.163). Catalysed by demethylmenaquinone methyltransferase / 2-methoxy-6-polyprenyl-1,4-benzoquinol methylase: ubiE (DAAJ005_02270).
- 4-Hydroxybenzoate + all-trans-Polyprenyl diphosphate <=> 4-Hydroxy-3-polyprenylbenzoate. all-trans-Polyprenyl diphosphate + 4-Hydroxybenzoate <=> 4-Hydroxy-3-polyprenylbenzoate + Diphosphate (R05000, EC 2.5.1.39). Catalysed by 4-hydroxybenzoate polyprenyltransferase: DAAJ005_02215.
- 4-Hydroxy-3-polyprenylbenzoate <=> 2-Polyprenylphenol. 2-Polyprenylphenol + CO2 <=> 4-Hydroxy-3-polyprenylbenzoate (R04985, EC 4.1.1.98). Catalysed by 4-hydroxy-3-polyprenylbenzoate decarboxylase: DAAJ005_04220; flavin prenyltransferase: DAAJ005_12300.
- 2-Methoxy-6-all-trans-polyprenyl-1,4-benzoquinol <=> 5-Methoxy-2-methyl-3-(all-trans-polyprenyl)benzene-1,4-diol. S-Adenosyl-L-methionine + 2-Methoxy-6-all-trans-polyprenyl-1,4-benzoquinol <=> S-Adenosyl-L-homocysteine + 5-Methoxy-2-methyl-3-(all-trans-polyprenyl)benzene-1,4-diol (R09737, EC 2.1.1.201). Catalysed by demethylmenaquinone methyltransferase / 2-methoxy-6-polyprenyl-1,4-benzoquinol methylase: ubiE.
- D-Fructose 6-phosphate <=> D-Mannose 6-phosphate. D-Mannose 6-phosphate <=> D-Fructose 6-phosphate (R00772, EC 5.3.1.8). Catalysed by mannose-6-phosphate isomerase: DAAJ005_05795.
- D-Mannose 1-phosphate <=> GDP-mannose. GTP + D-Mannose 1-phosphate <=> Diphosphate + GDP-mannose (R00885, EC 2.7.7.13). Catalysed by mannose-1-phosphate guanylyltransferase: DAAJ005_15010.
- Anthraniloyl-CoA <=> 2-Methylquinolin-4-ol. Anthraniloyl-CoA + 2 Malonyl-CoA <=> 2-Methylquinolin-4-ol + 3 CO2 + 3 CoA (R12049, EC 2.3.1.-). Catalysed by acyl carrier protein: acpP (DAAJ005_05950).
- Indoleglycerol phosphate <=> Indole. Indoleglycerol phosphate <=> Indole + D-Glyceraldehyde 3-phosphate (R02340, EC 4.2.1.20). Catalysed by tryptophan synthase alpha chain: DAAJ005_08850; tryptophan synthase beta chain: trpB.
- L-Methionine <=> S-Adenosyl-L-methionine. Orthophosphate + Diphosphate + S-Adenosyl-L-methionine <=> ATP + L-Methionine + H2O (R00177, EC 2.5.1.6). Catalysed by S-adenosylmethionine synthetase: DAAJ005_15690.
- delta-Carotene <=> alpha-Carotene (R06962, EC 5.5.1.19). Catalysed by lycopene beta-cyclase: DAAJ005_11865.
- Chorismate <=> Prephenate (R01715, EC 5.4.99.5). Catalysed by 3-deoxy-7-phosphoheptulonate synthase / chorismate mutase: aroF.
- Prephenate <=> Phenylpyruvate. Prephenate <=> Phenylpyruvate + H2O + CO2 (R01373, EC 4.2.1.51). Catalysed by prephenate dehydratase: DAAJ005_13735.
- Phenylpyruvate <=> L-Phenylalanine. L-Phenylalanine + 2-Oxoglutarate <=> Phenylpyruvate + L-Glutamate (R00694, EC 2.6.1.1, 2.6.1.9). Catalysed by aspartate aminotransferase: DAAJ005_14365; histidinol-phosphate aminotransferase: DAAJ005_11445, DAAJ005_12250.
- Siroheme <=> 12,18-Didecarboxysiroheme. Siroheme <=> 12,18-Didecarboxysiroheme + 2 CO2 (R12000, EC 4.1.1.111). Catalysed by siroheme decarboxylase: DAAJ005_09180.
- L-Ornithine <=> D-Ornithine (R00672, EC 5.1.1.12). Catalysed by ornithine racemase: DAAJ005_11255.
- L-Arogenate <=> L-Phenylalanine. L-Arogenate <=> L-Phenylalanine + H2O + CO2 (R00691, EC 4.2.1.51). Catalysed by prephenate dehydratase: DAAJ005_13735.
- O-Acetyl-L-serine + Hydrogen sulfide <=> L-Cysteine. O-Acetyl-L-serine + Hydrogen sulfide <=> L-Cysteine + Acetate (R00897, EC 2.5.1.47). Catalysed by cysteine synthase: cysK (DAAJ005_17935).
- trans,trans-Farnesyl diphosphate <=> all-trans-Octaprenyl diphosphate. trans,trans-Farnesyl diphosphate + 5 Isopentenyl diphosphate <=> all-trans-Octaprenyl diphosphate + 5 Diphosphate (R09248, EC 2.5.1.90). Catalysed by octaprenyl-diphosphate synthase: DAAJ005_06260.
- Acyl-carrier protein + Malonyl-CoA <=> Malonyl-[acyl-carrier protein]. Malonyl-CoA + Acyl-carrier protein <=> CoA + Malonyl-[acyl-carrier protein] (R01626, EC 2.3.1.39). Catalysed by [acyl-carrier-protein] S-malonyltransferase: fabD (DAAJ005_05935).
- Acetyl-CoA <=> Malonyl-CoA. ATP + Acetyl-CoA + HCO3- <=> ADP + Orthophosphate + Malonyl-CoA (R00742, EC 6.4.1.2). Catalysed by acetyl-CoA carboxylase, biotin carboxylase subunit: accC (DAAJ005_05825); acetyl-CoA carboxylase carboxyl transferase subunit alpha: DAAJ005_14555; acetyl-CoA carboxylase carboxyl transferase subunit beta: DAAJ005_14560; acetyl-CoA carboxylase biotin carboxyl carrier protein: accB (DAAJ005_05820).
- Acetaldehyde <=> Acetate. Acetaldehyde + NAD+ + H2O <=> Acetate + NADH + H+ (R00710, EC 1.2.1.3). Catalysed by aldehyde dehydrogenase (NAD+): DAAJ005_07560.
- Acetate <=> Acetyl-CoA. ATP + Acetate + CoA <=> AMP + Diphosphate + Acetyl-CoA (R00235, EC 6.2.1.1). Catalysed by acetyl-CoA synthetase: DAAJ005_05100, acs (DAAJ005_16340).
- Propanoyl-CoA + Acetyl-CoA <=> 2-Methylacetoacetyl-CoA. Propanoyl-CoA + Acetyl-CoA <=> CoA + 2-Methylacetoacetyl-CoA (R00927, EC 2.3.1.16). Catalysed by acetyl-CoA acyltransferase: DAAJ005_01475, DAAJ005_12755.
- cis-beta-D-Glucosyl-2-hydroxycinnamate <=> cis-2-Hydroxycinnamate. cis-beta-D-Glucosyl-2-hydroxycinnamate + H2O <=> cis-2-Hydroxycinnamate + D-Glucose (R04998, EC 3.2.1.21). Catalysed by beta-glucosidase: DAAJ005_01695, DAAJ005_09725; beta-glucosidase: DAAJ005_09740.
- Malonyl-CoA <=> Dodecanoyl-[acyl-carrier protein]. Malonyl-CoA + Acetyl-CoA <=> Dodecanoyl-[acyl-carrier protein] (R11671). Catalysed by 3-oxoacyl-[acyl-carrier protein] reductase: DAAJ005_01375, tmpR (DAAJ005_03060), DAAJ005_04120, fabG (DAAJ005_05945), DAAJ005_06385; enoyl-[acyl-carrier protein] reductase I: DAAJ005_03200; [acyl-carrier-protein] S-malonyltransferase: fabD.
- L-Aspartate <=> Oxaloacetate. L-Aspartate + 2-Oxoglutarate <=> Oxaloacetate + L-Glutamate (R00355, EC 2.6.1.1). Catalysed by aspartate aminotransferase: DAAJ005_14365.
